# Cardiolipin Biosynthesis CL(i-12:0/13:0/a-15:0/23:0) (SMP0228090)

Organism: Homo sapiens
Category: Metabolite Pathway / Metabolic

## Description
Cardiolipin (CL) is an important component of the inner mitochondrial membrane where it constitutes about 20% of the total lipid composition. It is essential for the optimal function of numerous enzymes that are involved in mitochondrial energy metabolism (Wikipedia). Cardiolipin biosynthesis occurs mainly in the mitochondria, but there also exists an alternative synthesis route for CDP-diacylglycerol that takes place in the endoplasmic reticulum. This second route may supplement this pathway. All membrane-localized enzymes are coloured dark green in the image. First, dihydroxyacetone phosphate (or glycerone phosphate) from glycolysis is used by the cytosolic enzyme glycerol-3-phosphate dehydrogenase [NAD(+)] to synthesize sn-glycerol 3-phosphate. Second, the mitochondrial outer membrane enzyme glycerol-3-phosphate acyltransferase esterifies an acyl-group to the sn-1 position of sn-glycerol 3-phosphate to form 1-acyl-sn-glycerol 3-phosphate (lysophosphatidic acid or LPA). Third, the enzyme 1-acyl-sn-glycerol-3-phosphate acyltransferase converts LPA into phosphatidic acid (PA or 1,2-diacyl-sn-glycerol 3-phosphate) by esterifying an acyl-group to the sn-2 position of the glycerol backbone. PA is then transferred to the inner mitochondrial membrane to continue cardiolipin synthesis. Fourth, magnesium-dependent phosphatidate cytidylyltransferase catalyzes the conversion of PA into CDP-diacylglycerol. Fifth, CDP-diacylglycerol--glycerol-3-phosphate 3-phosphatidyltransferase synthesizes phosphatidylglycerophosphate (PGP). Sixth, phosphatidylglycerophosphatase and protein-tyrosine phosphatase dephosphorylates PGP to form phosphatidylglycerol (PG). Last, cardiolipin synthase catalyzes the synthesis of cardiolipin by transferring a phosphatidyl group from a second CDP-diacylglycerol to PG. It requires a divalent metal cation cofactor.

## References
PMID 16678169, PMID 21173190, PMID 22409430, PMID 18238778, PMID 24549054, PMID 7772607, PMID 14702039, PMID 17974005